P1_B4 (Mvgnu/glyclact): Propanoate metabolism
Organism: an organism or community that the file does not name
6 reactions and 4 genes.
The model file names no subsystems; reactions are grouped by the subsystem or pathway that their identifiers have in BiGG, VMH, KEGG or MetaCyc, so a group may be only a fragment of its pathway.

- ATP + CoA + Propionate (n-C3:0) -> AMP + Propanoyl-CoA + Diphosphate in the cytosol. Acetyl-CoA synthase (propionate) (EC 6.2.1.17), encoded by PKLBCIOL_02216 or PKLBCIOL_05898.
- CoA + Propionyladenylate <-> AMP + Propanoyl-CoA in the cytosol. PACPT_1, encoded by PKLBCIOL_03687 or PKLBCIOL_05898.
- ATP + Bicarbonate + Propanoyl-CoA -> ADP + H+ + (S)-Methylmalonyl-CoA + Phosphate in the cytosol. Propionyl-CoA carboxylase (EC 6.4.1.3), encoded by PKLBCIOL_05899.
- FAD + Propanoyl-CoA <-> FADH2 + Propenoyl-CoA in the cytosol. PPNDH2, no gene assigned.
- ATP + Propionate (n-C3:0) <-> Propionyladenylate + Diphosphate in the cytosol. APAT_1, encoded by PKLBCIOL_03687 or PKLBCIOL_05898.
- CoA + (S)-Methylmalonate semialdehyde + NAD+ -> CO2 + NADH + Propanoyl-CoA in the cytosol. (S)-Methylmalonate semialdehyde:NAD+ oxidoreductase (CoA-propanoylating) (EC 1.2.1.27), no gene assigned.

Genes: PKLBCIOL_02216, PKLBCIOL_05898, PKLBCIOL_03687, PKLBCIOL_05899